AGORA2 Staphylococcus aureus A5948: Methionine and cysteine metabolism
Organism: Staphylococcus aureus A5948
19 reactions and 22 genes.

1. Methyltransferase, EC 2.1.1.-
   5 Methyltetrahydropteroyltri L glutamate + S-Adenosyl-L-homocysteine + H+ <-> S-Adenosyl-L-methionine + Tetrahydropteroyltri L glutamate  (cytosol)
   Genes: SAGG_RS18805

2. S-adenosylhomocysteine nucleosidase reversible, EC 3.2.2.9
   S-Adenosyl-L-homocysteine + H2O <-> Adenine + S-Ribosyl-L-homocysteine  (cytosol)
   Genes: SAGG_RS06780 and SAGG_RS06780

3. S-ribosylhomocysteine cleavage enzyme, EC 4.4.1.21
   S-Ribosyl-L-homocysteine -> 4,5-dihydroxy-2,3-pentanedione + L-homocysteine  (cytosol)
   Genes: SAGG_RS19305

4. Cystathionine Beta-Synthase, EC 4.2.1.22
   L-homocysteine + L-serine -> L-cystathionine + H2O  (cytosol)
   Genes: 553567.3.1975_8.peg or 553567.3.1976_8.peg or 553567.3.2302_5.peg

5. Cystathionine G-Lyase, EC 4.4.1.1
   L-cystathionine + H2O -> 2-Oxobutanoate + L-cysteine + Ammonium  (cytosol)
   Genes: SAGG_RS15915

6. O-succinylhomoserine lyase (elimination), reversible, EC 4.2.99.9
   H2O + O-Succinyl-L-homoserine <-> 2-Oxobutanoate + H+ + Ammonium + Succinate  (cytosol)
   Genes: SAGG_RS18790

7. O-succinylhomoserine lyase reversible, EC 4.2.99.9
   L-cysteine + O-Succinyl-L-homoserine <-> L-cystathionine + H+ + Succinate  (cytosol)
   Genes: SAGG_RS18790

8. cystathionine b-lyase, EC 4.4.1.8
   L-cystathionine + H2O -> L-homocysteine + Ammonium + Pyruvate  (cytosol)
   Genes: 553567.3.2555_18.peg

9. Methionine Synthase, EC 2.1.1.13
   5-Methyltetrahydrofolate + L-homocysteine -> H+ + L-methionine + 5,6,7,8-Tetrahydrofolate  (cytosol)

10. Methionine Adenosyltransferase, EC 2.5.1.6
   ATP + H2O + L-methionine -> S-Adenosyl-L-methionine + phosphate + Diphosphate  (cytosol)
   Genes: SAGG_RS15255

11. L-methionine-S-oxide reductase, reversible, EC 1.8.4.13, 1.8.4.14
   L-Methionine Sulfoxide + Reduced thioredoxin <-> H2O + L-methionine + Oxidized thioredoxin  (cytosol)
   Genes: SAGG_RS10770 or SAGG_RS09125

12. cysteine synthase (Thiosulfate), EC 2.5.1.47
   O-Acetyl-L-serine + Reduced thioredoxin + thiosulfate(2-) <-> Acetate + L-cysteine + H+ + Sulfite + Oxidized thioredoxin  (cytosol)
   Genes: SAGG_RS17600 or SAGG_RS14970

13. Cysteine Desulfhydrase, EC 4.4.1.1
   L-cysteine + H2O -> Hydrogen sulfide + Ammonium + Pyruvate  (cytosol)
   Genes: SAGG_RS15915 or SAGG_RS18795

14. cysteine synthase, EC 2.5.1.47
   O-Acetyl-L-serine + Hydrogen sulfide -> Acetate + L-cysteine + H+  (cytosol)
   Genes: 553567.3.1975_8.peg or 553567.3.1976_8.peg or 553567.3.2302_5.peg

15. O-Acetyl-L-homoserine succinate-lyase (adding cysteine), EC 2.5.1.48
   O-Acetyl-L-homoserine + L-cysteine -> Acetate + L-cystathionine + H+  (cytosol)
   Genes: 553567.3.2554.peg

16. 5 methyltetrahydropteroyltriglutamate homocysteine S methyltransferase, EC 2.1.1.14
   5 Methyltetrahydropteroyltri L glutamate + L-homocysteine -> L-methionine + Tetrahydropteroyltri L glutamate  (cytosol)
   Genes: 553567.3.2557_18.peg

17. homoserine O-trans-acetylase, EC 2.3.1.31
   Acetyl-CoA + L-homoserine <-> O-Acetyl-L-homoserine + CoA  (cytosol)
   Genes: 553567.3.842.peg

18. Serine acetyltransferase (EC 2.3.1.30)
   Acetyl-CoA + L-serine -> O-Acetyl-L-serine + CoA  (cytosol)
   Genes: 553567.3.1706_3.peg or 553567.3.2236_1.peg

19. L-Serine Ammonia-Lyase Ec:4.3.1.17
   L-serine -> Ammonium + Pyruvate  (cytosol)
   Genes: SAGG_RS11115 and SAGG_RS11110